SRR9206484.asm1 (Gibbons-Lab/2021_microbiome_course_data): Cell Envelope Biosynthesis
Organism: an organism or community that the file does not name
46 reactions and 29 genes.
The model file names no subsystems; reactions are grouped by the subsystem or pathway that their identifiers have in BiGG, VMH, KEGG or MetaCyc, so a group may be only a fragment of its pathway.

1. 3-hydroxyacyl-[acyl-carrier-protein] dehydratase (n-C8:0) (3HAD80), EC 2.3.1.-, 2.3.1.85, 2.3.1.86, 4.2.1.58, 4.2.1.59, 4.2.1.61
   (R)-3-Hydroxyoctanoyl-[acyl-carrier protein] → H2O + Trans-Oct-2-enoyl-[acyl-carrier protein]  (cytosol)
   Genes: k141_79_29

2. Enoyl-[acyl-carrier-protein] reductase (NADH) (n-C8:0) (EAR80x), EC 2.3.1.-
   H+ + NADH + Trans-Oct-2-enoyl-[acyl-carrier protein] → NAD+ + Octanoyl-ACP (n-C8:0ACP)  (cytosol)
   Genes: k141_134_58

3. Fatty-acyl-ACP hydrolase (FA80ACPHi), EC 3.1.2.21
   H2O + Octanoyl-ACP (n-C8:0ACP) → Acyl carrier protein + H+ + Octanoate (n-C8:0)  (cytosol)

4. Acyl-[acyl-carrier-protein] synthetase  (n-C14:1) (AACPS2), EC 6.2.1.20
   Acyl carrier protein + ATP + Tetradecenoate (n-C14:1) → AMP + Diphosphate + Cis-tetradec-7-enoyl-[acyl-carrier protein] (n-C14:1)  (cytosol)
   Genes: k141_39_9 or k141_62_26 or (k141_39_9 and k141_41_39)

5. Acyl-[acyl-carrier-protein] synthetase  (n-C16:1) (AACPS4)
   Acyl carrier protein + ATP + Hexadecenoate (n-C16:1) → AMP + Cis-hexadec-9-enoyl-[acyl-carrier protein] (n-C16:1) + Diphosphate  (cytosol)
   Genes: k141_39_9 or k141_62_26 or (k141_39_9 and k141_41_39)

6. Acyl-[acyl-carrier-protein] synthetase  (n-C12:0) (AACPS7), EC 6.2.1.
   Acyl carrier protein + ATP + Dodecanoate (n-C12:0) → AMP + Dodecanoyl-ACP (n-C12:0ACP) + Diphosphate  (cytosol)
   Genes: k141_39_9 or k141_62_26 or (k141_39_9 and k141_41_39)

7. Acyl-[acyl-carrier-protein] synthetase  (n-C8:0) (AACPS9), EC 6.2.1.
   Acyl carrier protein + ATP + Octanoate (n-C8:0) → AMP + Octanoyl-ACP (n-C8:0ACP) + Diphosphate  (cytosol)
   Genes: k141_39_9 or k141_62_26 or (k141_39_9 and k141_41_39)

8. D-alanine-D-alanine ligase (reversible) (ALAALAr), EC 6.3.2.4
   2 D-Alanine + ATP ⇌ ADP + D-Alanyl-D-alanine + H+ + Phosphate  (cytosol)
   Genes: k141_47_12

9. UDP-N-acetylmuramoyl-L-alanyl-D-glutamyl-meso-2,6-diaminopimeloyl-D-alanyl-D-alanine synthetase (UGMDDS), EC 6.3.2.10
   D-Alanyl-D-alanine + ATP + UDP-N-acetylmuramoyl-L-alanyl-D-gamma-glutamyl-meso-2,6-diaminopimelate → ADP + H+ + Phosphate + UDP-N-acetylmuramoyl-L-alanyl-D-glutamyl-meso-2,6-diaminopimeloyl-D-alanyl-D-alanine  (cytosol)
   Genes: k141_59_75

10. Phospho-N-acetylmuramoyl-pentapeptide-transferase (meso-2,6-diaminopimelate) (PAPPT3), EC 2.7.8.13
   Undecaprenyl phosphate + UDP-N-acetylmuramoyl-L-alanyl-D-glutamyl-meso-2,6-diaminopimeloyl-D-alanyl-D-alanine → Undecaprenyl-diphospho-N-acetylmuramoyl-L-alanyl-D-glutamyl-meso-2,6-diaminopimeloyl-D-alanyl-D-alanine + UMP  (cytosol)
   Genes: k141_59_12

11. UDP-N-acetylglucosamine-N-acetylmuramyl-(pentapeptide)pyrophosphoryl-undecaprenol N-acetylglucosamine transferase (UAGPT3), EC 2.4.1.227
   UDP-N-acetyl-D-glucosamine + Undecaprenyl-diphospho-N-acetylmuramoyl-L-alanyl-D-glutamyl-meso-2,6-diaminopimeloyl-D-alanyl-D-alanine → H+ + Undecaprenyl-diphospho-N-acetylmuramoyl-(N-acetylglucosamine)-L-ala-D-glu-meso-2,6-diaminopimeloyl-D-ala-D-ala + UDP  (cytosol)
   Genes: k141_59_9

12. Ethanolamine ammonia-lyase (ETHAAL), EC 4.3.1.7
   Ethanolamine → Acetaldehyde + Ammonium  (cytosol)

13. Fatty-acid-CoA ligase (decanoate transport via vectoral Co-A coupling) (FACOAL100t2pp)
   ATP [cytosol] + CoA [cytosol] + Decanoate (n-C10:0) [periplasm] + H+ [periplasm] → AMP [cytosol] + Decanoyl-CoA (n-C10:0CoA) [cytosol] + H+ [cytosol] + Diphosphate [cytosol]
   Genes: k141_47_44 or k141_62_26 or k141_89_16

14. Fatty-acid-CoA thioesterase (decanoate) (FACOAE100), EC 3.1.2.2
   Decanoyl-CoA (n-C10:0CoA) + H2O → CoA + Decanoate (n-C10:0) + H+  (cytosol)

15. Fatty-acid-CoA ligase (dodecanoate transport via vectoral Co-A coupling) (FACOAL120t2pp)
   ATP [cytosol] + CoA [cytosol] + Dodecanoate (n-C12:0) [periplasm] + H+ [periplasm] → AMP [cytosol] + Dodecanoyl-CoA (n-C12:0CoA) [cytosol] + H+ [cytosol] + Diphosphate [cytosol]
   Genes: k141_47_44 or k141_62_26 or k141_89_16

16. Fatty-acid-CoA thioesterase (dodecanoate) (FACOAE120), EC 3.1.2.2
   Dodecanoyl-CoA (n-C12:0CoA) + H2O → CoA + Dodecanoate (n-C12:0) + H+  (cytosol)

17. Fatty-acid-CoA ligase (tetradecanoate transport via vectoral Co-A coupling) (FACOAL140t2pp)
   ATP [cytosol] + CoA [cytosol] + H+ [periplasm] + Tetradecanoate (n-C14:0) [periplasm] → AMP [cytosol] + H+ [cytosol] + Diphosphate [cytosol] + Tetradecanoyl-CoA (n-C14:0CoA) [cytosol]
   Genes: k141_47_44 or k141_62_26 or k141_89_16

18. Fatty-acid-CoA thioesterase (tetradecanoate) (FACOAE140), EC 3.1.2.2
   H2O + Tetradecanoyl-CoA (n-C14:0CoA) → CoA + H+ + Tetradecanoate (n-C14:0)  (cytosol)

19. Fatty-acid-CoA ligase (tetradecenoate transport via vectoral Co-A coupling) (FACOAL141t2pp)
   ATP [cytosol] + CoA [cytosol] + H+ [periplasm] + Tetradecenoate (n-C14:1) [periplasm] → AMP [cytosol] + H+ [cytosol] + Diphosphate [cytosol] + Tetradecenoyl-CoA (n-C14:1CoA) [cytosol]
   Genes: k141_47_44 or k141_62_26 or k141_89_16

20. Fatty-acid-CoA thioesterase (tetradecenoate) (FACOAE141)
   H2O + Tetradecenoyl-CoA (n-C14:1CoA) → CoA + H+ + Tetradecenoate (n-C14:1)  (cytosol)

21. Fatty-acid-CoA ligase (hexadecanoate transport via vectoral Co-A coupling) (FACOAL160t2pp)
   ATP [cytosol] + CoA [cytosol] + H+ [periplasm] + Hexadecanoate (n-C16:0) [periplasm] → AMP [cytosol] + H+ [cytosol] + Palmitoyl-CoA (n-C16:0CoA) [cytosol] + Diphosphate [cytosol]
   Genes: k141_47_44 or k141_62_26 or k141_89_16

22. Fatty-acid-CoA thioesterase (hexadecanoate) (FACOAE160), EC 3.1.2.2, 3.1.2.22
   H2O + Palmitoyl-CoA (n-C16:0CoA) → CoA + H+ + Hexadecanoate (n-C16:0)  (cytosol)

23. Fatty-acid-CoA ligase (hexadecenoate transport via vectoral Co-A coupling) (FACOAL161t2pp)
   ATP [cytosol] + CoA [cytosol] + H+ [periplasm] + Hexadecenoate (n-C16:1) [periplasm] → AMP [cytosol] + H+ [cytosol] + Hexadecenoyl-CoA (n-C16:1CoA) [cytosol] + Diphosphate [cytosol]
   Genes: k141_47_44 or k141_62_26 or k141_89_16

24. Fatty-acid-CoA thioesterase (hexadecenoate) (FACOAE161)
   H2O + Hexadecenoyl-CoA (n-C16:1CoA) → CoA + H+ + Hexadecenoate (n-C16:1)  (cytosol)

25. Fatty-acid-CoA ligase (octadecanoate transport via vectoral Co-A coupling) (FACOAL180t2pp)
   ATP [cytosol] + CoA [cytosol] + H+ [periplasm] + Octadecanoate (n-C18:0) [periplasm] → AMP [cytosol] + H+ [cytosol] + Diphosphate [cytosol] + Stearoyl-CoA (n-C18:0CoA) [cytosol]
   Genes: k141_47_44 or k141_62_26 or k141_89_16

26. Fatty-acid-CoA thioesterase (octadecanoate) (FACOAE180), EC 3.1.2.2
   H2O + Stearoyl-CoA (n-C18:0CoA) → CoA + H+ + Octadecanoate (n-C18:0)  (cytosol)

27. Fatty-acid-CoA ligase (octadecenoate transport via vectoral Co-A coupling) (FACOAL181t2pp)
   ATP [cytosol] + CoA [cytosol] + H+ [periplasm] + Octadecenoate (n-C18:1) [periplasm] → AMP [cytosol] + H+ [cytosol] + Octadecenoyl-CoA (n-C18:1CoA) [cytosol] + Diphosphate [cytosol]
   Genes: k141_47_44 or k141_62_26 or k141_89_16

28. Fatty-acid-CoA thioesterase (octadecenoate) (FACOAE181)
   H2O + Octadecenoyl-CoA (n-C18:1CoA) → CoA + H+ + Octadecenoate (n-C18:1)  (cytosol)

29. Fatty-acid-CoA ligase (hexanoate transport via vectoral Co-A coupling) (FACOAL60t2pp)
   ATP [cytosol] + CoA [cytosol] + H+ [periplasm] + Hexanoate (n-C6:0) [periplasm] → AMP [cytosol] + H+ [cytosol] + Hexanoyl-CoA (n-C6:0CoA) [cytosol] + Diphosphate [cytosol]
   Genes: k141_47_44 or k141_62_26 or k141_89_16

30. Fatty-acid-CoA thioesterase (hexanoate) (FACOAE60)
   H2O + Hexanoyl-CoA (n-C6:0CoA) → CoA + H+ + Hexanoate (n-C6:0)  (cytosol)

31. Fatty-acid-CoA ligase (octanoate transport via vectoral Co-A coupling) (FACOAL80t2pp)
   ATP [cytosol] + CoA [cytosol] + H+ [periplasm] + Octanoate (n-C8:0) [periplasm] → AMP [cytosol] + H+ [cytosol] + Octanoyl-CoA (n-C8:0CoA) [cytosol] + Diphosphate [cytosol]
   Genes: k141_47_44 or k141_62_26 or k141_89_16

32. Glucosamine-1-phosphate N-acetyltransferase (G1PACT), EC 2.3.1.157, 2.3.1.4
   Acetyl-CoA + D-Glucosamine 1-phosphate → N-Acetyl-D-glucosamine 1-phosphate + CoA + H+  (cytosol)
   Genes: k141_111_34 or k141_152_2

33. UDP-N-acetylglucosamine diphosphorylase (UAGDP), EC 2.7.7.23
   N-Acetyl-D-glucosamine 1-phosphate + H+ + UTP → Diphosphate + UDP-N-acetyl-D-glucosamine  (cytosol)
   Genes: k141_111_34 or k141_152_2

34. UDP-N-acetylglucosamine 1-carboxyvinyltransferase (UAGCVT), EC 2.5.1.7
   Phosphoenolpyruvate + UDP-N-acetyl-D-glucosamine → Phosphate + UDP-N-acetyl-3-O-(1-carboxyvinyl)-D-glucosamine  (cytosol)
   Genes: k141_56_26

35. UDP-N-acetylenolpyruvoylglucosamine reductase (UAPGR), EC 1.3.1.98
   H+ + NADPH + UDP-N-acetyl-3-O-(1-carboxyvinyl)-D-glucosamine → NADP+ + UDP-N-acetylmuramate  (cytosol)
   Genes: k141_134_14

36. UDP-N-acetylmuramoyl-L-alanine synthetase (UAMAS), EC 6.3.2.8
   L-Alanine + ATP + UDP-N-acetylmuramate → ADP + H+ + Phosphate + UDP-N-acetylmuramoyl-L-alanine  (cytosol)
   Genes: k141_59_11 or k141_59_8

37. UDP-N-acetylmuramoyl-L-alanyl-D-glutamate synthetase (UAMAGS), EC 6.3.2.9
   ATP + D-Glutamate + UDP-N-acetylmuramoyl-L-alanine → ADP + H+ + Phosphate + UDP-N-acetylmuramoyl-L-alanyl-D-glutamate  (cytosol)
   Genes: k141_59_11

38. UDP-N-acetylmuramoyl-L-alanyl-D-glutamyl-meso-2,6-diaminopimelate synthetase (UAAGDS), EC 6.3.2.13
   Meso-2,6-Diaminoheptanedioate + ATP + UDP-N-acetylmuramoyl-L-alanyl-D-glutamate → ADP + H+ + Phosphate + UDP-N-acetylmuramoyl-L-alanyl-D-gamma-glutamyl-meso-2,6-diaminopimelate  (cytosol)
   Genes: k141_59_13

39. UTP-glucose-1-phosphate uridylyltransferase (irreversible) (GALUi), EC 2.7.7.64, 2.7.7.9
   D-Glucose 1-phosphate + H+ + UTP → Diphosphate + UDPglucose  (cytosol)
   Genes: k141_134_91 or k141_56_54

40. Glutamine-fructose-6-phosphate transaminase (GF6PTA), EC 2.6.1.16
   D-Fructose 6-phosphate + L-Glutamine → D-Glucosamine 6-phosphate + L-Glutamate  (cytosol)
   Genes: k141_49_12 or k141_62_47

41. Phosphoglucosamine mutase (PGAMT), EC 5.4.2.10
   D-Glucosamine 1-phosphate ⇌ D-Glucosamine 6-phosphate  (cytosol)
   Genes: k141_134_67 or k141_137_1

42. Glutamate racemase (GLUR), EC 5.1.1.3
   D-Glutamate ⇌ L-Glutamate  (cytosol)
   Genes: k141_47_27

43. Mannose-1-phosphate guanylyltransferase (GDP) (MAN1PT2), EC 2.7.7.22
   GDP + H+ + D-Mannose 1-phosphate → GDP-D-mannose + Phosphate  (cytosol)
   Genes: k141_81_40

44. Myo-inositol 1-phosphatase (MI1PP), EC 3.1.3.25
   H2O + 1D-myo-Inositol 1-phosphate → Myo-Inositol + Phosphate  (cytosol)
   Genes: k141_58_2

45. Undecaprenyl-diphosphatase (UDCPDP)
   H2O + Undecaprenyl diphosphate → H+ + Phosphate + Undecaprenyl phosphate  (cytosol)
   Genes: k141_53_13 or k141_92_62

46. Undecaprenyl-diphosphatase (periplasm) (UDCPDPex)
   H2O + Undecaprenyl diphosphate → H+ + Phosphate + Undecaprenyl phosphate  (extracellular space)
   Genes: k141_92_62

Genes: k141_79_29, k141_39_9, k141_62_26, k141_41_39, k141_47_12, k141_134_58, k141_47_44, k141_89_16, k141_111_34, k141_152_2, k141_134_91, k141_56_54, k141_49_12, k141_62_47, k141_47_27, k141_81_40, k141_58_2, k141_59_12, k141_134_67, k141_137_1, k141_59_13, k141_56_26, k141_59_9, k141_59_11, k141_59_8, k141_134_14, k141_53_13, k141_92_62, k141_59_75